P_distasonis (behzadk/ParaGEM): Methylglyoxal Metabolism
Organism: an organism or community that the file does not name
3 reactions and 4 genes.
The model file names no subsystems; reactions are grouped by the subsystem or pathway that their identifiers have in BiGG, VMH, KEGG or MetaCyc, so a group may be only a fragment of its pathway.

reaction | equation | compartment | EC | gene rule | PMID
Methylglyoxal synthase | Dihydroxyacetone phosphate -> Methylglyoxal + Phosphate | cytosol | 4.2.3.3 | ABR43791_1 (can also be spontaneous) | -
Aldose reductase (methylglyoxal) | H+ + Methylglyoxal + NADPH -> Acetol + NADP+ | cytosol | 1.1.1.- | ABR42175_1 or ABR42951_1 | -
Lactoylglutathione lyase | Reduced glutathione + Methylglyoxal -> (R)-S-Lactoylglutathione | cytosol | 4.4.1.5 | ABR45286_1 | -

Genes: ABR42175_1, ABR42951_1, ABR45286_1, ABR43791_1